Arginine and proline metabolism in an organism or community that the file does not name
Subsystem of Lactobacillus_SEED_model (Devlin-Moyer/macaw), a genome-scale metabolic model of an organism or community that the file does not name. It holds 21 reactions and 23 genes.
The model file names no subsystems; reactions are grouped by the subsystem or pathway that their identifiers have in BiGG, VMH, KEGG or MetaCyc, so a group may be only a fragment of its pathway.

- H2O + H+ + Creatinine <-> NH3 + N-Methylhydantoin in the cytosol_0. Creatinine iminohydrolase (EC 3.5.4.1, 3.5.4.21), encoded by NC_004567.2_prot_YP_004889284.1_1178.
- H2O + NADP + gamma-glutamyl-gamma-butyraldehyde -> NADPH + 2 H+ + gamma-Glutamyl-GABA in the cytosol_0. gamma-glutamyl-gamma aminobutyric acid dehydrogenase (EC 1.2.1.-), encoded by NC_004567.2_prot_YP_004890238.1_2124 or NC_004567.2_prot_YP_004889214.1_1110.
- 2-Oxoglutarate + N-Acetylornithine <-> L-Glutamate + 2-Acetamido-5-oxopentanoate in the cytosol_0. N2-Acetyl-L-ornithine:2-oxoglutarate aminotransferase (EC 2.6.1.11), encoded by NC_004567.2_prot_YP_004888535.1_439.
- ATP + L-Glutamate <-> ADP + L-Glutamyl 5-phosphate in the cytosol_0. ATP:L-glutamate 5-phosphotransferase (EC 2.7.2.11), encoded by NC_004567.2_prot_YP_004888107.1_14.
- NADPH + H+ + L-Glutamyl 5-phosphate -> NADP + Phosphate + L-Glutamate5-semialdehyde in the cytosol_0. L glutamate 5 semialdehyde NADP plus 5 oxidoreductase phosphorylating (EC 1.2.1.41), encoded by NC_004567.2_prot_YP_004888108.1_15.
- L-Glutamate5-semialdehyde -> H2O + H+ + 1-Pyrroline-5-carboxylate in the cytosol_0. L-glutamate 5-semialdehyde dehydratase (spontaneous), encoded by unknown gene.
- NADP + L-Proline <-> NADPH + 2 H+ + 1-Pyrroline-5-carboxylate in the cytosol_0. L-Proline:NADP+ 5-oxidoreductase (EC 1.5.1.2), encoded by NC_004567.2_prot_YP_004888561.1_465.
- NAD + L-Proline <-> NADH + 2 H+ + 1-Pyrroline-5-carboxylate in the cytosol_0. L-Proline:NAD+ 5-oxidoreductase (EC 1.5.1.2), encoded by NC_004567.2_prot_YP_004888561.1_465.
- Acetyl-CoA + L-Glutamate -> CoA + H+ + N-Acetyl-L-glutamate in the cytosol_0. Acetyl-CoA:L-glutamate N-acetyltransferase (EC 2.3.1.1), encoded by NC_004567.2_prot_YP_004888533.1_437.
- L-Glutamate + N-Acetylornithine <-> Ornithine + N-Acetyl-L-glutamate in the cytosol_0. N2-Acetyl-L-ornithine:L-glutamate N-acetyltransferase (EC 2.3.1.35), encoded by NC_004567.2_prot_YP_004888533.1_437.
- Ornithine + H+ -> CO2 + Putrescine in the cytosol_0. L ornithine carboxy lyase putrescine forming (EC 4.1.1.17), encoded by NC_004567.2_prot_YP_004889527.1_1422.
- H2O + N-Acetylornithine <-> Acetate + Ornithine in the cytosol_0. N2-Acetyl-L-ornithine amidohydrolase (EC 3.5.1.14, 3.5.1.16), encoded by NC_004567.2_prot_YP_004890460.1_2346 or NC_004567.2_prot_YP_004889698.1_1590.
- L-Arginine + GABA <-> Ornithine + 4-Guanidinobutanoate in the cytosol_0. L Arginine 4 aminobutanoate amidinotransferase (EC 2.1.4.1), encoded by NC_004567.2_prot_YP_004891017.1_2880 or NC_004567.2_prot_YP_004891089.1_2951 or NC_004567.2_prot_YP_004890261.1_2146.
- Ornithine + Carbamoylphosphate -> Phosphate + H+ + Citrulline in the cytosol_0. Carbamoyl-phosphate:L-ornithine carbamoyltransferase (EC 2.1.3.3), encoded by NC_004567.2_prot_YP_004888536.1_440.
- ATP + N-Acetyl-L-glutamate <-> ADP + n-acetylglutamyl-phosphate in the cytosol_0. ATP:N-acetyl-L-glutamate 5-phosphotransferase (EC 2.7.2.8), encoded by NC_004567.2_prot_YP_004888534.1_438 or NC_004567.2_prot_YP_004888534.1_438.
- NADPH + H+ + n-acetylglutamyl-phosphate -> NADP + Phosphate + 2-Acetamido-5-oxopentanoate in the cytosol_0. N acetyl L glutamate 5 semialdehyde NADP plus 5 oxidoreductase phosphrylating (EC 1.2.1.38), encoded by NC_004567.2_prot_YP_004888532.1_436 or NC_004567.2_prot_YP_004888498.1_402.
- H2O + 4-Guanidinobutanamide -> NH3 + 4-Guanidinobutanoate in the cytosol_0. 4-Guanidinobutanamide amidohydrolase (EC 3.5.1.4), encoded by NC_004567.2_prot_YP_004888453.1_357.
- Carbamoylphosphate + N-Acetylornithine -> Phosphate + H+ + N-Acetyl-L-citrulline in the cytosol_0. carbamoyl-phosphate:N2-acetyl-L-ornithine carbamoyltransferase (EC 2.1.3.9), encoded by NC_004567.2_prot_YP_004890689.1_2567 or NC_004567.2_prot_YP_004891016.1_2879 or NC_004567.2_prot_YP_004889002.1_904.
- H2O + NADP + 4-Aminobutanal -> NADPH + 2 H+ + GABA in the cytosol_0. 4-Aminobutyraldehyde:NAD+ oxidoreductase (EC 1.2.1.3), encoded by NC_004567.2_prot_YP_004888130.1_37.
- H2O + NAD + 4-Aminobutanal -> NADH + 2 H+ + GABA in the cytosol_0. 4-aminobutanal:NAD+ 1-oxidoreductase (EC 1.2.1.-, 1.2.1.19, 1.2.1.3), encoded by NC_004567.2_prot_YP_004888130.1_37 or (NC_004567.2_prot_YP_004890238.1_2124 or NC_004567.2_prot_YP_004889214.1_1110).
- H2O + NAD + gamma-glutamyl-gamma-butyraldehyde -> NADH + 2 H+ + gamma-Glutamyl-GABA in the cytosol_0. rxn05126 (EC 1.2.1.-), encoded by NC_004567.2_prot_YP_004889214.1_1110 or NC_004567.2_prot_YP_004890238.1_2124.